One subsystem of ec042 (PaulineGHG/aucomana), a genome-scale metabolic model of an organism or community that the file does not name: 5 reactions and 8 genes.

- NAD+ + D-altronate <=> H+ + NADH + D-tagaturonate in the cytosol. altronate oxidoreductase, encoded by EC042_1654.
- aldehydo-D-galacturonate <=> D-tagaturonate in the cytosol. uronate isomerase, encoded by EC042_3386.
- D-altronate => H2O + 2-dehydro-3-deoxy-D-gluconate in the cytosol. altronate hydrolase, encoded by EC042_3385 and EC042_4657.
- 2-dehydro-3-deoxy-D-gluconate + ATP => H+ + 2-dehydro-3-deoxy-D-gluconate 6-phosphate + ADP in the cytosol. 2-dehydro-3-deoxygluconokinase, encoded by (EC042_1938) or (EC042_3821).
- 2-dehydro-3-deoxy-D-gluconate 6-phosphate => pyruvate + D-glyceraldehyde 3-phosphate in the cytosol. KHG/KDPG aldolase [includes: 4-hydroxy-2-oxoglutarate aldolase; 2 dehydro-3-deoxy-phosphogluconate aldolase], encoded by (EC042_2017) or (EC042_4049).

Subsystem: D-galacturonate degradation I